Cardiolipin Biosynthesis CL(14:0/16:1(9Z)/20:5(5Z,8Z,11Z,14Z,17Z)/20:2(11Z,14Z)) (SMP0200254)

Organism: Homo sapiens
Category: Metabolic

Reactions among these elements:
1. Dihydroxyacetone phosphate + NADH => Glycerol 3-phosphate + NAD; enzyme: Glycerol-3-phosphate dehydrogenase [NAD(+)], cytoplasmic (GPD1)
2. CDP-DG(14:0/16:1(9Z)) + Glycerol 3-phosphate => PGP(14:0/16:1(9Z)) + Cytidine monophosphate; enzyme: CDP-diacylglycerol--glycerol-3-phosphate 3-phosphatidyltransferase, mitochondrial
3. Tetradecanoyl-CoA  + Glycerol 3-phosphate => Coenzyme A + LysoPA(14:0/0:0); enzyme: Glycerol-3-phosphate acyltransferase (GPAM), glycerol-3-phosphate acyltransferase
4. LysoPA(14:0/0:0) + Palmitoleyl-CoA => Coenzyme A + PA(14:0/16:1(9Z)); enzyme: 1-Acyl-sn-glycerol-3-phosphate acyltransferase epsilon

Proteins:
Glycerol-3-phosphate dehydrogenase [NAD(+)], cytoplasmic (GPD1, P21695); 1-Acyl-sn-glycerol-3-phosphate acyltransferase epsilon (AGPAT5, Q9NUQ2); Phosphatidate cytidylyltransferase 2 (CDS2, O95674); CDP-diacylglycerol--glycerol-3-phosphate 3-phosphatidyltransferase, mitochondrial (PGS1, Q32NB8); Phosphatidylglycerophosphatase and protein-tyrosine phosphatase 1 (PTPMT1, Q8WUK0); Cardiolipin synthase (CRLS1, Q9UJA2); Glycerol-3-phosphate acyltransferase

Genes in the diagram:
GPAM

Metabolites:
CDP-DG(14:0/16:1(9Z)); Coenzyme A; Cytidine monophosphate; Cytidine triphosphate; Dihydroxyacetone phosphate; Glycerol 3-phosphate; Hydrogen Ion; LysoPA(14:0/0:0); NAD; NADH; PA(14:0/16:1(9Z)); Palmitoleyl-CoA; PG(16:0/16:0); PGP(14:0/16:1(9Z)); Phosphate; Pyrophosphate; Tetradecanoyl-CoA ; Water

Summary:
Cardiolipin (CL) is an important component of the inner mitochondrial membrane where it constitutes about 20% of the total lipid composition. It is essential for the optimal function of numerous enzymes that are involved in mitochondrial energy metabolism (Wikipedia). Cardiolipin biosynthesis occurs mainly in the mitochondria, but there also exists an alternative synthesis route for CDP-diacylglycerol that takes place in the endoplasmic reticulum. This second route may supplement this pathway. All membrane-localized enzymes are coloured dark green in the image. First, dihydroxyacetone phosphate (or glycerone phosphate) from glycolysis is used by the cytosolic enzyme glycerol-3-phosphate dehydrogenase [NAD(+)] to synthesize sn-glycerol 3-phosphate. Second, the mitochondrial outer membrane enzyme glycerol-3-phosphate acyltransferase esterifies an acyl-group to the sn-1 position of sn-glycerol 3-phosphate to form 1-acyl-sn-glycerol 3-phosphate (lysophosphatidic acid or LPA). Third, the enzyme 1-acyl-sn-glycerol-3-phosphate acyltransferase converts LPA into phosphatidic acid (PA or 1,2-diacyl-sn-glycerol 3-phosphate) by esterifying an acyl-group to the sn-2 position of the glycerol backbone. PA is then transferred to the inner mitochondrial membrane to continue cardiolipin synthesis. Fourth, magnesium-dependent phosphatidate cytidylyltransferase catalyzes the conversion of PA into CDP-diacylglycerol. Fifth, CDP-diacylglycerol--glycerol-3-phosphate 3-phosphatidyltransferase synthesizes phosphatidylglycerophosphate (PGP). Sixth, phosphatidylglycerophosphatase and protein-tyrosine phosphatase dephosphorylates PGP to form phosphatidylglycerol (PG). Last, cardiolipin synthase catalyzes the synthesis of cardiolipin by transferring a phosphatidyl group from a second CDP-diacylglycerol to PG. It requires a divalent metal cation cofactor.

References:
PMID 16678169, PMID 21173190, PMID 22409430, PMID 18238778, PMID 16460752, PMID 24549054, PMID 7772607, PMID 14702039, PMID 17974005